KBase model GCF_000024965.1: Arginine and proline metabolism
Organism: Xylanimonas cellulosilytica DSM 15894
19 reactions and 17 genes.
The model file names no subsystems; reactions are grouped by the subsystem or pathway that their identifiers have in BiGG, VMH, KEGG or MetaCyc, so a group may be only a fragment of its pathway.

1. N2-Acetyl-L-ornithine:2-oxoglutarate aminotransferase, EC 2.6.1.11
   2-Oxoglutarate + N-Acetylornithine ⇌ L-Glutamate + 2-Acetamido-5-oxopentanoate  (cytosol)
   Genes: XCEL_RS06680

2. ATP:L-glutamate 5-phosphotransferase, EC 2.7.2.11
   ATP + L-Glutamate ⇌ ADP + L-Glutamyl 5-phosphate  (cytosol)
   Genes: XCEL_RS11345

3. L-glutamate-5-semialdehyde:NADP+ 5-oxidoreductase (phosphorylating), EC 1.2.1.41
   NADPH + H+ + L-Glutamyl 5-phosphate → NADP + Phosphate + L-Glutamate5-semialdehyde  (cytosol)
   Genes: XCEL_RS11335

4. L-glutamate 5-semialdehyde dehydratase (spontaneous)
   L-Glutamate5-semialdehyde → H2O + H+ + 1-Pyrroline-5-carboxylate  (cytosol)

5. Proline dehydrogenase, EC 1.5.99.8
   FAD + L-Proline ⇌ FADH2 + 1-Pyrroline-5-carboxylate  (cytosol)
   Genes: XCEL_RS13180

6. L-Proline:NADP+ 5-oxidoreductase, EC 1.5.1.2
   NADP + L-Proline ⇌ NADPH + 2 H+ + 1-Pyrroline-5-carboxylate  (cytosol)
   Genes: XCEL_RS02015

7. L-Proline:NAD+ 5-oxidoreductase, EC 1.5.1.2
   NAD + L-Proline ⇌ NADH + 2 H+ + 1-Pyrroline-5-carboxylate  (cytosol)
   Genes: XCEL_RS02015

8. L-Glutamate 5-semialdehyde:NAD+ oxidoreductase, EC 1.2.1.88, 1.5.1.12
   H2O + NAD + L-Glutamate5-semialdehyde → NADH + L-Glutamate + 2 H+  (cytosol)
   Genes: XCEL_RS13180

9. Acetyl-CoA:L-glutamate N-acetyltransferase, EC 2.3.1.1
   Acetyl-CoA + L-Glutamate → CoA + H+ + N-Acetyl-L-glutamate  (cytosol)
   Genes: XCEL_RS01985

10. N2-Acetyl-L-ornithine:L-glutamate N-acetyltransferase, EC 2.3.1.35
   L-Glutamate + N-Acetylornithine ⇌ Ornithine + N-Acetyl-L-glutamate  (cytosol)
   Genes: XCEL_RS06670

11. L-ornithine ammonia-lyase (cyclizing; L-proline-forming), EC 4.3.1.12
   Ornithine ⇌ NH3 + L-Proline  (cytosol)
   Genes: XCEL_RS16590

12. Carbamoyl-phosphate:L-ornithine carbamoyltransferase, EC 2.1.3.3
   Ornithine + Carbamoylphosphate → Phosphate + H+ + Citrulline  (cytosol)
   Genes: XCEL_RS09335 and XCEL_RS04160 and XCEL_RS06685

13. L-ornithine carboxy-lyase (putrescine-forming), EC 4.1.1.17
   Ornithine + H+ → CO2 + Putrescine  (cytosol)

14. 4-Guanidinobutanamide amidohydrolase, EC 3.5.1.4
   H2O + 4-Guanidinobutanamide → NH3 + 4-Guanidinobutanoate  (cytosol)
   Genes: XCEL_RS13250

15. trans-4-Hydroxy-L-proline:(acceptor) oxidoreductase, EC 1.5.-.-
   FAD + trans-4-Hydroxy-L-proline ⇌ FADH2 + 3-Hydroxy-L-1-pyrroline-5-carboxylate  (cytosol)
   Genes: XCEL_RS13180

16. 4-Aminobutyraldehyde:NAD+ oxidoreductase, EC 1.2.1.3
   H2O + NADP + 4-Aminobutanal → NADPH + 2 H+ + GABA  (cytosol)
   Genes: XCEL_RS04565 and XCEL_RS03465 and XCEL_RS10330

17. 4-aminobutanal:NAD+ 1-oxidoreductase, EC 1.2.1.-, 1.2.1.19, 1.2.1.3
   H2O + NAD + 4-Aminobutanal → NADH + 2 H+ + GABA  (cytosol)
   Genes: XCEL_RS04565 and XCEL_RS03465 and XCEL_RS10330

18. N-acetyl-L-glutamate-5-semialdehyde:NADP+ 5-oxidoreductase (phosphrylating), EC 1.2.1.38
   NADPH + H+ + n-acetylglutamyl-phosphate → NADP + Phosphate + 2-Acetamido-5-oxopentanoate  (cytosol)
   Genes: XCEL_RS06665

19. Urea-1-carboxylate amidohydrolase, EC 3.5.1.54
   H2O + 3 H+ + Allophanate → 2 CO2 + 2 NH3  (cytosol)
   Genes: XCEL_RS00425

Genes: XCEL_RS11345, XCEL_RS01985, XCEL_RS06670, XCEL_RS16590, XCEL_RS13180, XCEL_RS06680, XCEL_RS13250, XCEL_RS02015, XCEL_RS04565, XCEL_RS03465, XCEL_RS10330, XCEL_RS11335, XCEL_RS06665, XCEL_RS00425, XCEL_RS09335, XCEL_RS04160, XCEL_RS06685